One subsystem of blankName (saracardoso/Metabolic_Models), a genome-scale metabolic model of Homo sapiens: 75 reactions and 53 genes.

1. MAR02472, EC 1.14.19.-
   H+ + linolenoyl-CoA + NADPH + O2 => (6Z,9Z,12Z,15Z)-octadecatetraenoyl-CoA + 2 H2O + NADP+  (cytosol)
   Genes: FADS2 or FADS1 or FADS3 Closed in the default model.

2. MAR02475, EC 2.3.1.199
   (6Z,9Z,12Z,15Z)-octadecatetraenoyl-CoA + H+ + malonyl-CoA => 3-keto-eicosa-8,11,14,17-all-cis-tetraenoyl-CoA + CO2 + CoA  (cytosol)
   Genes: ELOVL5 or ELOVL1 or ELOVL4 or ELOVL3 or ELOVL7 or ELOVL6 or ELOVL2
   Evidence: PMID 10970790, 10970790
   MetaNetX MNXR103792

3. MAR02478, EC 1.1.1.330
   3-keto-eicosa-8,11,14,17-all-cis-tetraenoyl-CoA + H+ + NADPH => 3(S)-hydroxy-all-cis-8,11,14,17-eicosatetraenoyl-CoA + NADP+  (cytosol)
   Genes: HSD17B12
   Evidence: PMID 10970790, 10970790
   MetaNetX MNXR103794

4. MAR02480, EC 4.2.1.134
   3(S)-hydroxy-all-cis-8,11,14,17-eicosatetraenoyl-CoA => eicosa-(2E,8Z,11Z,14Z,17Z)-pentaenoyl-CoA + H2O  (cytosol)
   Genes: HACD3 or HIGD2A or HACD1 or HACD4 or HACD2
   Evidence: PMID 10970790, 10970790
   MetaNetX MNXR103795

5. MAR02482, EC 1.3.1.93
   eicosa-(2E,8Z,11Z,14Z,17Z)-pentaenoyl-CoA + H+ + NADPH => (8Z,11Z,14Z,17Z)-eicosatetraenoyl-CoA + NADP+  (cytosol)
   Genes: TECR or TECRL
   Evidence: PMID 10970790, 10970790
   MetaNetX MNXR103790

6. MAR02484, EC 1.14.19.-
   (8Z,11Z,14Z,17Z)-eicosatetraenoyl-CoA + H+ + NADPH + O2 => (5Z,8Z,11Z,14Z,17Z)-eicosapentaenoyl-CoA + 2 H2O + NADP+  (cytosol)
   Genes: FADS2 or FADS1 or FADS3 Closed in the default model.

7. MAR02486, EC 2.3.1.199
   (5Z,8Z,11Z,14Z,17Z)-eicosapentaenoyl-CoA + H+ + malonyl-CoA => 3-oxo-docosa-7,10,13,16,19-all-cis-pentaenoyl-CoA + CO2 + CoA  (cytosol)
   Genes: ELOVL5 or ELOVL1 or ELOVL4 or ELOVL3 or ELOVL7 or ELOVL6 or ELOVL2
   Evidence: PMID 10970790, 10970790
   MetaNetX MNXR103797

8. MAR02489, EC 1.1.1.330
   3-oxo-docosa-7,10,13,16,19-all-cis-pentaenoyl-CoA + H+ + NADPH => 3(S)-hydroxy-docosa-7,10,13,16,19-all-cis-pentaenoyl-CoA + NADP+  (cytosol)
   Genes: HSD17B12
   Evidence: PMID 10970790, 10970790
   MetaNetX MNXR103798

9. MAR02491, EC 4.2.1.134
   3(S)-hydroxy-docosa-7,10,13,16,19-all-cis-pentaenoyl-CoA => 2-trans-7,10,13,16,19-all-cis-docosahexaenoyl-CoA + H2O  (cytosol)
   Genes: HACD3 or HIGD2A or HACD1 or HACD4 or HACD2
   Evidence: PMID 10970790, 10970790
   MetaNetX MNXR103799

10. MAR02493, EC 1.3.1.93
   2-trans-7,10,13,16,19-all-cis-docosahexaenoyl-CoA + H+ + NADPH => (7Z,10Z,13Z,16Z,19Z)-docosapentaenoyl-CoA + NADP+  (cytosol)
   Genes: TECR or TECRL
   Evidence: PMID 10970790, 10970790
   MetaNetX MNXR103796

11. MAR02495
   (7Z,10Z,13Z,16Z,19Z)-docosapentaenoyl-CoA + H+ + NADPH + O2 => (4Z,7Z,10Z,13Z,16Z,19Z)-docosahexaenoyl-CoA + 2 H2O + NADP+  (cytosol)

12. MAR02497, EC 2.3.1.199
   (7Z,10Z,13Z,16Z,19Z)-docosapentaenoyl-CoA + H+ + malonyl-CoA => 3-oxo-tetracosa-9,12,15,18,21-all-cis-pentaenoyl-CoA + CO2 + CoA  (cytosol)
   Genes: ELOVL5 or ELOVL1 or ELOVL4 or ELOVL3 or ELOVL7 or ELOVL6 or ELOVL2
   Evidence: PMID 10970790, 10970790
   MetaNetX MNXR103801

13. MAR02499, EC 1.1.1.330
   3-oxo-tetracosa-9,12,15,18,21-all-cis-pentaenoyl-CoA + H+ + NADPH => 3(S)-hydroxy-tetracosa-9,12,15,18,21-all-cis-pentaenoyl-CoA + NADP+  (cytosol)
   Genes: HSD17B12
   Evidence: PMID 10970790, 10970790
   MetaNetX MNXR103802

14. MAR02501, EC 4.2.1.134
   3(S)-hydroxy-tetracosa-9,12,15,18,21-all-cis-pentaenoyl-CoA => 2-trans-9,12,15,18,21-all-cis-tetracosahexaenoyl-CoA + H2O  (cytosol)
   Genes: HACD3 or HIGD2A or HACD1 or HACD4 or HACD2
   Evidence: PMID 10970790, 10970790
   MetaNetX MNXR103803

15. MAR02503, EC 1.3.1.93
   2-trans-9,12,15,18,21-all-cis-tetracosahexaenoyl-CoA + H+ + NADPH => (9Z,12Z,15Z,18Z,21Z)-tetracosapentaenoyl-CoA + NADP+  (cytosol)
   Genes: TECR or TECRL
   Evidence: PMID 10970790, 10970790
   MetaNetX MNXR103800

16. MAR02505, EC 1.14.19.3
   (9Z,12Z,15Z,18Z,21Z)-tetracosapentaenoyl-CoA + H+ + NADH + O2 => (6Z,9Z,12Z,15Z,18Z,21Z)-tetracosahexaenoyl-CoA + 2 H2O + NAD+  (cytosol)
   Genes: FADS2 or FADS1 or FADS3

17. MAR02515, EC 2.3.1.199
   (8Z,11Z,14Z,17Z)-eicosatetraenoyl-CoA + H+ + malonyl-CoA => 3-oxo-docosa-10,13,16,19-all-cis-tetraenoyl-CoA + CO2 + CoA  (cytosol)
   Genes: ELOVL5 or ELOVL1 or ELOVL4 or ELOVL3 or ELOVL7 or ELOVL6 or ELOVL2
   Evidence: PMID 10970790, 10970790
   MetaNetX MNXR103821

18. MAR02516, EC 1.1.1.330
   3-oxo-docosa-10,13,16,19-all-cis-tetraenoyl-CoA + H+ + NADPH => 3(S)-hydroxy-docosa-10,13,16,19-all-cis-tetraenoyl-CoA + NADP+  (cytosol)
   Genes: HSD17B12
   Evidence: PMID 10970790, 10970790
   MetaNetX MNXR103822

19. MAR02518, EC 4.2.1.134
   3(S)-hydroxy-docosa-10,13,16,19-all-cis-tetraenoyl-CoA => H2O + trans,cis,cis,cis,cis-2,10,13,16,19-docosapentaenoyl-CoA  (cytosol)
   Genes: HACD3 or HIGD2A or HACD1 or HACD4 or HACD2
   Evidence: PMID 10970790, 10970790
   MetaNetX MNXR103823

20. MAR02520, EC 1.3.1.93
   H+ + NADPH + trans,cis,cis,cis,cis-2,10,13,16,19-docosapentaenoyl-CoA => 10,13,16,19-docosatetraenoyl-CoA + NADP+  (cytosol)
   Genes: TECR or TECRL
   Evidence: PMID 10970790, 10970790
   MetaNetX MNXR103820

21. MAR02522, EC 2.3.1.199
   10,13,16,19-docosatetraenoyl-CoA + H+ + malonyl-CoA => 3-oxo-tetracosa-12,15,18,21-all-cis-tetraenoyl-CoA + CO2 + CoA  (cytosol)
   Genes: ELOVL5 or ELOVL1 or ELOVL4 or ELOVL3 or ELOVL7 or ELOVL6 or ELOVL2
   Evidence: PMID 10970790, 10970790
   MetaNetX MNXR103825

22. MAR02524, EC 1.1.1.330
   3-oxo-tetracosa-12,15,18,21-all-cis-tetraenoyl-CoA + H+ + NADPH => 3(S)-hydroxy-tetracosa-12,15,18,21-all-cis-tetraenoyl-CoA + NADP+  (cytosol)
   Genes: HSD17B12
   Evidence: PMID 10970790, 10970790
   MetaNetX MNXR103826

23. MAR02526, EC 4.2.1.134
   3(S)-hydroxy-tetracosa-12,15,18,21-all-cis-tetraenoyl-CoA => H2O + trans,cis,cis,cis,cis-2,12,15,18,21-tetracosapentaenoyl-CoA  (cytosol)
   Genes: HACD3 or HIGD2A or HACD1 or HACD4 or HACD2
   Evidence: PMID 10970790, 10970790
   MetaNetX MNXR103827

24. MAR02528, EC 1.3.1.93
   H+ + NADPH + trans,cis,cis,cis,cis-2,12,15,18,21-tetracosapentaenoyl-CoA => 12,15,18,21-tetracosatetraenoyl-CoA + NADP+  (cytosol)
   Genes: TECR or TECRL
   Evidence: PMID 10970790, 10970790
   MetaNetX MNXR103824

25. MAR02510, EC 1.3.3.6
   (6Z,9Z,12Z,15Z,18Z,21Z)-tetracosahexaenoyl-CoA + O2 => delta2-THA-CoA + H2O2  (peroxisome)
   Genes: ACOX3 or ACOX1
   Evidence: PMID 11734209, 11734209

26. MAR02511, EC 4.2.1.17
   delta2-THA-CoA + H2O => 3-hydroxy-THA-CoA  (peroxisome)
   Genes: HADHA and EHHADH and ECI1 and ECI2
   Evidence: PMID 11734209, 11734209

27. MAR02512, EC 1.1.1.35, 1.1.1.211
   3-hydroxy-THA-CoA + NAD+ => 3-keto-THA-CoA + H+ + NADH  (peroxisome)
   Genes: ACAA1 and EHHADH and HSD17B4
   Evidence: PMID 11734209, 11734209

28. MAR02513, EC 2.3.1.16
   3-keto-THA-CoA + CoA => (4Z,7Z,10Z,13Z,16Z,19Z)-docosahexaenoyl-CoA + acetyl-CoA  (peroxisome)
   Genes: ACAA1 and MYO5B
   Evidence: PMID 11734209, 11734209
   KEGG R07937

29. MAR02530, EC 2.3.1.199
   H+ + linolenoyl-CoA + malonyl-CoA => 3-oxoeicosa-cis,cis,cis-11,14,17-trienoyl-CoA + CO2 + CoA  (cytosol)
   Genes: ELOVL5 or ELOVL1 or ELOVL4 or ELOVL3 or ELOVL7 or ELOVL6 or ELOVL2
   Evidence: PMID 10970790, 10970790
   MetaNetX MNXR103812

30. MAR02533, EC 1.1.1.330
   3-oxoeicosa-cis,cis,cis-11,14,17-trienoyl-CoA + H+ + NADPH => (3S)-hydroxy-eicosa-cis,cis,cis-11,14,17-trienoyl-CoA + NADP+  (cytosol)
   Genes: HSD17B12
   Evidence: PMID 10970790, 10970790
   MetaNetX MNXR103813

31. MAR02535, EC 4.2.1.134
   (3S)-hydroxy-eicosa-cis,cis,cis-11,14,17-trienoyl-CoA => H2O + trans,cis,cis,cis-2,11,14,17-eicosatetraenoyl-CoA  (cytosol)
   Genes: HACD3 or HIGD2A or HACD1 or HACD4 or HACD2
   Evidence: PMID 10970790, 10970790
   MetaNetX MNXR103814

32. MAR02537, EC 1.3.1.93
   H+ + NADPH + trans,cis,cis,cis-2,11,14,17-eicosatetraenoyl-CoA => (11Z,14Z,17Z)-eicosatrienoyl-CoA + NADP+  (cytosol)
   Genes: TECR or TECRL
   Evidence: PMID 10970790, 10970790
   MetaNetX MNXR103815

33. MAR02540, EC 2.3.1.199
   (11Z,14Z,17Z)-eicosatrienoyl-CoA + H+ + malonyl-CoA => 3-oxo-docosa-13,16,19-all-cis-trienoyl-CoA + CO2 + CoA  (cytosol)
   Genes: ELOVL5 or ELOVL1 or ELOVL4 or ELOVL3 or ELOVL7 or ELOVL6 or ELOVL2
   Evidence: PMID 10970790, 10970790
   MetaNetX MNXR103821

34. MAR02541, EC 1.1.1.330
   3-oxo-docosa-13,16,19-all-cis-trienoyl-CoA + H+ + NADPH => 3(S)-hydroxy-docosa-13,16,19-all-cis-trienoyl-CoA + NADP+  (cytosol)
   Genes: HSD17B12
   Evidence: PMID 10970790, 10970790
   MetaNetX MNXR103822

35. MAR02542, EC 4.2.1.134
   3(S)-hydroxy-docosa-13,16,19-all-cis-trienoyl-CoA => H2O + trans,cis,cis,cis-2,13,16,19-docosatetraenoyl-CoA  (cytosol)
   Genes: HACD3 or HIGD2A or HACD1 or HACD4 or HACD2
   Evidence: PMID 10970790, 10970790
   MetaNetX MNXR103823

36. MAR02543, EC 1.3.1.93
   H+ + NADPH + trans,cis,cis,cis-2,13,16,19-docosatetraenoyl-CoA => 13,16,19-docosatrienoyl-CoA + NADP+  (cytosol)
   Genes: TECR or TECRL
   Evidence: PMID 10970790, 10970790
   MetaNetX MNXR103820

37. MAR02544, EC 1.13.11.34
   EPA + O2 => 5(S)-HpEPE  (cytosol)
   Genes: ALOX5
   Evidence: PMID 10617998
   MetaNetX MNXR103921

38. MAR02545
   5(S)-HEPE + H2O <=> 5(S)-HpEPE + 2 H+  (cytosol)
   Evidence: PMID 6330066
   MetaNetX MNXR103927

39. MAR02549
   5(S)-HpEPE <=> H2O + leukotriene A5  (cytosol)
   Evidence: PMID 8847485
   MetaNetX MNXR103922

40. MAR02550
   H2O + leukotriene A5 => 5,12-dihydroxy-(6E)-LTB5  (cytosol)
   Evidence: PMID 8847485
   MetaNetX MNXR103926

41. MAR02551, EC 3.3.2.6
   H2O + leukotriene A5 <=> leukotriene B5  (cytosol)
   Genes: LTA4H
   Evidence: PMID 6330066, 6096400
   MetaNetX MNXR103925

42. MAR02553, EC 1.14.13.30
   H+ + leukotriene B5 + NADPH + O2 => 20-hydroxy-LTB5 + H2O + NADP+  (cytosol)
   Genes: CYP4F11 or CYP4F22 or CYP4F2 or CYP4F8 or CYP4F3
   Evidence: PMID 8847485
   MetaNetX MNXR103937

43. MAR02552, EC 4.4.1.20
   GSH + leukotriene A5 <=> leukotriene C5  (cytosol)
   Genes: LTC4S
   Evidence: PMID 6096400, 6330066
   MetaNetX MNXR103929

44. MAR02556, EC 2.3.2.2
   H2O + leukotriene C5 <=> glutamate + leukotriene D5  (cytosol)
   Genes: GGT5 or GGT1 or GGTLC2 or GGT7 or GGT2P or GGT6 or GGTLC3
   Evidence: PMID 6096400, 6330066
   MetaNetX MNXR103928

45. MAR02546, EC 1.1.1.184
   5(S)-HEPE + NADP+ <=> 5-oxo-EPE + H+ + NADPH  (cytosol)
   Genes: DHRS4 or CBR1 or CBR3
   Evidence: PMID 8847485
   MetaNetX MNXR103935

46. MAR02548, EC 1.1.1.184
   5(S)-HEPE + NADP+ <=> 5-oxo-EPE + H+ + NADPH  (peroxisome)
   Genes: DHRS4 or CBR1 or CBR3
   Evidence: PMID 8847485
   MetaNetX MNXR103935

47. MAR02555, EC 1.14.13.30
   H+ + leukotriene B5 + NADPH + O2 => 20-hydroxy-LTB5 + H2O + NADP+  (endoplasmic reticulum)
   Genes: CYP4F11 or CYP4F22 or CYP4F2 or CYP4F8 or CYP4F3
   Evidence: PMID 8847485
   MetaNetX MNXR103937

48. MAR02557, EC 1.14.99.1
   EPA + O2 => 15(R)-HpEPE  (cytosol)
   Genes: PTGS2 or PTGS1
   Evidence: PMID 11034610
   MetaNetX MNXR103923

49. MAR02558
   15(R)-HpEPE => 15(S)-HpEPE  (cytosol) Closed in the default model.

50. MAR02560
   15(R)-HEPE + H2O <=> 15(R)-HpEPE + 2 H+  (cytosol)

51. MAR02559
   15(S)-HEPE + H2O => 15(S)-HpEPE + 2 H+  (cytosol)
   Evidence: PMID 11034610
   MetaNetX MNXR103924 Closed in the default model.

52. MAR02561, EC 1.13.11.34
   15(R)-HEPE + O2 => 5(S),6(S)-epoxy-15(R)-HEPE + H2O  (cytosol)
   Genes: ALOX5
   MetaNetX MNXR103931

53. MAR02562, EC 3.3.2.9, 3.3.2.10
   5(S),6(S)-epoxy-15(R)-HEPE + H2O => 15-epi-lipoxin B5  (cytosol)
   Genes: EPHX2 or EPHX1
   Evidence: PMID 11034610
   MetaNetX MNXR103933

54. MAR02563, EC 3.3.2.9, 3.3.2.10
   5(S),6(S)-epoxy-15(R)-HEPE + H2O => 15-epi-lipoxin A5  (cytosol)
   Genes: EPHX2 or EPHX1
   Evidence: PMID 11034610
   MetaNetX MNXR103934

55. MAR02565, EC 1.13.11.34
   EPA + O2 => 5(S)-HpEPE  (nucleus)
   Genes: ALOX5
   Evidence: PMID 10617998
   MetaNetX MNXR103921

56. MAR02566, EC 1.14.99.1
   EPA + O2 => 15(R)-HpEPE  (nucleus)
   Genes: PTGS2 or PTGS1
   Evidence: PMID 11034610
   MetaNetX MNXR103923

57. MAR02567
   15(R)-HEPE + H2O <=> 15(R)-HpEPE + 2 H+  (nucleus)

58. MAR02568, EC 1.13.11.34
   15(R)-HEPE + O2 => 5(S),6(S)-epoxy-15(R)-HEPE + H2O  (nucleus)
   Genes: ALOX5
   Evidence: PMID 11034610
   MetaNetX MNXR103931

59. MAR02570, EC 1.14.99.1
   EPA + O2 => 15(R)-HpEPE  (endoplasmic reticulum)
   Genes: PTGS2 or PTGS1
   Evidence: PMID 11034610
   MetaNetX MNXR103923

60. MAR02571
   15(R)-HEPE + H2O <=> 15(R)-HpEPE + 2 H+  (endoplasmic reticulum)

61. MAR02572, EC 1.13.11.34
   15(R)-HEPE + O2 => 5(S),6(S)-epoxy-15(R)-HEPE + H2O  (endoplasmic reticulum)
   Genes: ALOX5
   Evidence: PMID 11034610
   MetaNetX MNXR103931

62. MAR02573, EC 3.3.2.9, 3.3.2.10
   5(S),6(S)-epoxy-15(R)-HEPE + H2O => 15-epi-lipoxin A5  (endoplasmic reticulum)
   Genes: EPHX2 or EPHX1
   Evidence: PMID 11034610
   MetaNetX MNXR103934

63. MAR02574, EC 3.3.2.9, 3.3.2.10
   5(S),6(S)-epoxy-15(R)-HEPE + H2O => 15-epi-lipoxin B5  (endoplasmic reticulum)
   Genes: EPHX2 or EPHX1
   Evidence: PMID 11034610
   MetaNetX MNXR103933

64. MAR02576, EC 1.14.99.1
   EPA + O2 => 15(R)-HpEPE  (peroxisome)
   Genes: PTGS2 or PTGS1
   Evidence: PMID 11034610
   MetaNetX MNXR103923

65. MAR02577
   15(R)-HEPE + H2O <=> 15(R)-HpEPE + 2 H+  (peroxisome)

66. MAR02578, EC 1.13.11.34
   15(R)-HEPE + O2 => 5(S),6(S)-epoxy-15(R)-HEPE + H2O  (peroxisome)
   Genes: ALOX5
   MetaNetX MNXR103931

67. MAR02579, EC 3.3.2.9, 3.3.2.10
   5(S),6(S)-epoxy-15(R)-HEPE + H2O => 15-epi-lipoxin A5  (peroxisome)
   Genes: EPHX2 or EPHX1
   Evidence: PMID 11034610
   MetaNetX MNXR103934

68. MAR02580, EC 3.3.2.9, 3.3.2.10
   5(S),6(S)-epoxy-15(R)-HEPE + H2O => 15-epi-lipoxin B5  (peroxisome)
   Genes: EPHX2 or EPHX1
   Evidence: PMID 11034610
   MetaNetX MNXR103933

69. MAR02581, EC 1.14.99.1
   EPA + H+ + NADPH + 2 O2 => H2O + NADP+ + PGH3  (cytosol)
   Genes: PTGS2 or PTGS1 or TBCB Closed in the default model.

70. MAR02583, EC 5.3.99.3
   PGH3 => prostaglandin E3  (cytosol)
   Genes: PTGES3 or PTGES2 or PTGES
   Evidence: PMID 12234478
   MetaNetX MNXR103930 Closed in the default model.

71. MAR02582, EC 1.14.99.1
   EPA + H+ + NADPH + 2 O2 => H2O + NADP+ + PGH3  (nucleus)
   Genes: PTGS2 or PTGS1 or TBCB Closed in the default model.

72. MAR02584, EC 5.3.99.3
   PGH3 => prostaglandin E3  (nucleus)
   Genes: PTGES3 or PTGES2 or PTGES
   Evidence: PMID 12234478
   MetaNetX MNXR103930 Closed in the default model.

73. MAR02586, EC 1.13.11.34
   (18R)-HEPE + O2 => 5,6-epoxy,(18R)-HEPE + H2O  (cytosol)
   Genes: ALOX5
   MetaNetX MNXR103936

74. MAR02587
   5,12,18R-TriHEPE <=> 5,6-epoxy,(18R)-HEPE + H2O  (cytosol)
   Evidence: PMID 11034610
   MetaNetX MNXR103932

75. MAR02588, EC 1.13.11.34
   (18R)-hydroxy-(5Z,8Z,11Z,14Z,16E)-eicosapentaenoic acid + O2 <=> 5,6-epoxy,(18R)-HEPE + H2O  (cytosol)
   Genes: ALOX5
   Evidence: PMID 11034610
   MetaNetX MNXR103936

Subsystem: Omega-3 fatty acid metabolism